Peptidoglycan biosynthesis in Acinetobacter baumannii strain 980514.3
Subsystem of iCN718 strain model 980514.3, a genome-scale metabolic model of Acinetobacter baumannii strain 980514.3. It holds 11 reactions and 9 genes.

reaction | equation | compartment | EC | gene rule | PMID
UDP-N-acetylmuramoyl-L-alanine synthetase | L-Alanine + ATP C10H12N5O13P3 + UDP-N-acetylmuramate -> ADP C10H12N5O10P2 + H+ + Phosphate + UDP-N-acetylmuramoyl-L-alanine | cytosol | 6.3.2.8 | ABAYE0149 | -
UDP-N-acetylmuramoyl-L-alanyl-D-glutamate synthetase | ATP C10H12N5O13P3 + D-Glutamate + UDP-N-acetylmuramoyl-L-alanine -> ADP C10H12N5O10P2 + H+ + Phosphate + UDP-N-acetylmuramoyl-L-alanyl-D-glutamate | cytosol | 6.3.2.9 | ABAYE3524 | -
UDP-N-acetylmuramoyl-L-alanyl-D-glutamyl-meso-2,6-diaminopimelate synthetase | Meso-2,6-Diaminoheptanedioate + ATP C10H12N5O13P3 + UDP-N-acetylmuramoyl-L-alanyl-D-glutamate -> ADP C10H12N5O10P2 + H+ + Phosphate + UDP-N-acetylmuramoyl-L-alanyl-D-gamma-glutamyl-meso-2,6-diaminopimelate | cytosol | 6.3.2.13 | ABAYE0283 | -
UDP-N-acetylmuramoyl-L-alanyl-D-glutamyl-meso-2,6-diaminopimeloyl-D-alanyl-D-alanine synthetase | D-Alanyl-D-alanine + ATP C10H12N5O13P3 + UDP-N-acetylmuramoyl-L-alanyl-D-gamma-glutamyl-meso-2,6-diaminopimelate -> ADP C10H12N5O10P2 + H+ + Phosphate + UDP-N-acetylmuramoyl-L-alanyl-D-glutamyl-meso-2,6-diaminopimeloyl-D-alanyl-D-alanine | cytosol | 6.3.2.10 | ABAYE0284 | -
Phospho-N-acetylmuramoyl-pentapeptide-transferase (meso-2,6-diaminopimelate) | Undecaprenyl phosphate + UDP-N-acetylmuramoyl-L-alanyl-D-glutamyl-meso-2,6-diaminopimeloyl-D-alanyl-D-alanine -> Undecaprenyl-diphospho-N-acetylmuramoyl-L-alanyl-D-glutamyl-meso-2,6-diaminopimeloyl-D-alanyl-D-alanine + UMP C9H11N2O9P | cytosol | 2.7.8.13 | ABAYE0285 | -
UDP-N-acetylglucosamine-N-acetylmuramyl-(pentapeptide)pyrophosphoryl-undecaprenol N-acetylglucosamine transferase | UDP-N-acetyl-D-glucosamine + Undecaprenyl-diphospho-N-acetylmuramoyl-L-alanyl-D-glutamyl-meso-2,6-diaminopimeloyl-D-alanyl-D-alanine -> H+ + Undecaprenyl-diphospho-N-acetylmuramoyl-(N-acetylglucosamine)-L-ala-D-glu-meso-2,6-diaminopimeloyl-D-ala-D-ala + UDP C9H11N2O12P2 | cytosol | 2.4.1.227 | ABAYE0148 | -
GLNSP3 | ATP C10H12N5O13P3 + Ammonium + Undecaprenyl-diphospho-N-acetylmuramoyl-(N-acetylglucosamine)-L-ala-D-glu-meso-2,6-diaminopimeloyl-D-ala-D-ala -> ADP C10H12N5O10P2 + H+ + Phosphate + Undecaprenyl-diphospho-N-acetylmuramoyl-(N-acetylglucosamine)-L-alanyl-D-glutaminyl-meso-2,6-diaminopimeloyl-D-alanyl-D-alanine | cytosol | 6.3.1.2 | ABAYE1126 or ABAYE1425 | -
PPEPTIDO | Undecaprenyl-diphospho-N-acetylmuramoyl-(N-acetylglucosamine)-L-alanyl-D-glutaminyl-meso-2,6-diaminopimeloyl-D-alanyl-D-alanine -> Ppeptido + Undecaprenyl diphosphate | cytosol | - | - | -
PEPTIDO | D-Alanine [cytosol] + Ppeptido [cytosol] -> 0.8 D-Alanine [extracellular space] + 0.9208 Peptido [cytosol] | several | - | - | -
Undecaprenyl-diphosphatase | H2O + Undecaprenyl diphosphate -> H+ + Phosphate + Undecaprenyl phosphate | cytosol | - | ABAYE0716 | -
LADMA6 | 5 Glycine + Undecaprenyl-diphospho-N-acetylmuramoyl-L-alanyl-D-glutamyl-meso-2,6-diaminopimeloyl-D-alanyl-D-alanine -> Undecaprenyl-diphospho-N-acetylmuramoyl-(N-acetylglucosamine)-L-alanyl-D-glutaminyl-meso-2,6-diaminopimeloyl-D-alanyl-D-alanine | cytosol | - | - | -